C_scindens_ATCC35704 (cumbof/muODE): 2-oxoglutarate decarboxylation to succinyl-CoA
Organism: an organism or community that the file does not name
7 reactions and 5 genes.

1. pyruvate:NAD+ 2-oxidoreductase (CoA-acetylating), EC 1.8.1.4
   Pyruvate + NAD + CoA => CO2 + NADH + Acetyl-CoA  (cytosol)
   Genes: CP036170_1_2128 or CP036170_1_2787 or CP036170_1_3240
   KEGG R00209; MetaNetX MNXR102425

2. glycine synthase, EC 1.4.4.2
   NAD + Glycine + Tetrahydrofolate => CO2 + NH3 + NADH + 5-10-Methylenetetrahydrofolate  (cytosol)
   Genes: CP036170_1_3242
   KEGG R01221; MetaNetX MNXR100330

3. Dihydrolipoamide:NAD+ oxidoreductase, EC 1.8.1.4
   NAD + Dihydrolipoamide <=> H+ + NADH + Lipoamide  (cytosol)
   Genes: CP036170_1_2070 or CP036170_1_2128 or CP036170_1_3240
   KEGG R01698; MetaNetX MNXR100066

4. 2-oxoadipate dehydrogenase complex, EC 1.8.1.4
   H+ + NAD + CoA + 2-Oxoadipate => CO2 + NADH + Glutaryl-CoA  (cytosol)
   Genes: CP036170_1_2070 or CP036170_1_2128 or CP036170_1_3240
   KEGG R01933; MetaNetX MNXR94818

5. dihydrolipoylprotein:NAD+ oxidoreductase, EC 1.8.1.4
   NAD + Dihydrolipolprotein <=> H+ + NADH + Lipoylprotein  (cytosol)
   Genes: CP036170_1_2070 or CP036170_1_2128 or CP036170_1_3240
   KEGG R03815; MetaNetX MNXR100069

6. 2-Oxoglutarate dehydrogenase complex, EC 1.8.1.4
   NAD + 2-Oxoglutarate + CoA => CO2 + NADH + Succinyl-CoA  (cytosol)
   Genes: CP036170_1_2070 or CP036170_1_2128 or CP036170_1_3240
   KEGG R08549; MetaNetX MNXR95655

7. enzyme N6-(dihydrolipoyl)lysine:NAD+ oxidoreductase, EC 1.8.1.4
   NAD + Dihydrolipoamide-E <=> H+ + NADH + Enzyme N6-(lipoyl)lysine  (cytosol)
   Genes: CP036170_1_2070 or CP036170_1_2128 or CP036170_1_3240

Genes: CP036170_1_2128, CP036170_1_2787, CP036170_1_3240, CP036170_1_3242, CP036170_1_2070